A KEGG organism pathway
Organism: Azospirillum sp. TSH58 (Prokaryotes > Bacteria > Alphaproteobacteria > Azospirillum)
Projected from a reference pathway through KEGG orthologs, so not all of it need apply to this organism.
Only part of this genome's gene assignments is listed here.

## Reaction sequence 1
1. D-Fructose 6-phosphate => D-Glucosamine 6-phosphate. L-Glutamine + D-Fructose 6-phosphate <=> L-Glutamate + D-Glucosamine 6-phosphate (R00768, EC 2.6.1.16). Catalysed by glutamine---fructose-6-phosphate transaminase (isomerizing): TSH58p_03070, glmS (TSH58p_16905).
2. D-Glucosamine 6-phosphate <=> alpha-D-Glucosamine 1-phosphate. alpha-D-Glucosamine 1-phosphate <=> D-Glucosamine 6-phosphate (R02060, EC 5.4.2.10). Catalysed by phosphoglucosamine mutase: TSH58p_06040.
3. alpha-D-Glucosamine 1-phosphate => N-Acetyl-alpha-D-glucosamine 1-phosphate. Acetyl-CoA + alpha-D-Glucosamine 1-phosphate <=> CoA + N-Acetyl-alpha-D-glucosamine 1-phosphate (R05332, EC 2.3.1.157). Catalysed by bifunctional UDP-N-acetylglucosamine pyrophosphorylase / glucosamine-1-phosphate N-acetyltransferase: glmU (TSH58p_16910).
4. N-Acetyl-alpha-D-glucosamine 1-phosphate => UDP-N-acetyl-alpha-D-glucosamine. UTP + N-Acetyl-alpha-D-glucosamine 1-phosphate <=> Diphosphate + UDP-N-acetyl-alpha-D-glucosamine (R00416, EC 2.7.7.23). Catalysed by bifunctional UDP-N-acetylglucosamine pyrophosphorylase / glucosamine-1-phosphate N-acetyltransferase: glmU.
5. UDP-N-acetyl-alpha-D-glucosamine => UDP-N-acetyl-3-(1-carboxyvinyl)-D-glucosamine. Phosphoenolpyruvate + UDP-N-acetyl-alpha-D-glucosamine <=> UDP-N-acetyl-3-(1-carboxyvinyl)-D-glucosamine + Orthophosphate (R00660, EC 2.5.1.7). Catalysed by UDP-N-acetylglucosamine 1-carboxyvinyltransferase: murA (TSH58p_16380).
6. UDP-N-acetyl-3-(1-carboxyvinyl)-D-glucosamine => UDP-N-acetylmuramate. UDP-N-acetylmuramate + NAD+ <=> UDP-N-acetyl-3-(1-carboxyvinyl)-D-glucosamine + NADH + H+ (R03191, EC 1.3.1.98). Catalysed by UDP-N-acetylmuramate dehydrogenase: TSH58p_14310. Alternatively: UDP-N-acetylmuramate + NADP+ <=> UDP-N-acetyl-3-(1-carboxyvinyl)-D-glucosamine + NADPH + H+ (R03192, EC 1.3.1.98). Catalysed by UDP-N-acetylmuramate dehydrogenase: TSH58p_14310.

## Reaction sequence 2
1. alpha-D-Glucose => alpha-D-Glucose 6-phosphate. ATP + alpha-D-Glucose <=> ADP + alpha-D-Glucose 6-phosphate (R01786, EC 2.7.1.2). Catalysed by glucokinase: glk (TSH58p_07820).
2. alpha-D-Glucose 6-phosphate <=> D-Glucose 1-phosphate. D-Glucose 1-phosphate <=> alpha-D-Glucose 6-phosphate (R00959, EC 5.4.2.2). Catalysed by phosphoglucomutase: TSH58p_12375.
3. D-Glucose 1-phosphate <=> UDP-glucose. UTP + D-Glucose 1-phosphate <=> Diphosphate + UDP-glucose (R00289, EC 2.7.7.9). Catalysed by UTP--glucose-1-phosphate uridylyltransferase: galU (TSH58p_21210).

## Reaction sequence 3
1. D-Fructose 6-phosphate <=> D-Mannose 6-phosphate. D-Mannose 6-phosphate <=> D-Fructose 6-phosphate (R00772, EC 5.3.1.8). Catalysed by mannose-1-phosphate guanylyltransferase / mannose-6-phosphate isomerase: TSH58p_17840.
2. D-Mannose 6-phosphate <=> D-Mannose 1-phosphate (R01818, EC 5.4.2.8). Catalysed by phosphomannomutase: TSH58p_18050.
3. D-Mannose 1-phosphate <=> GDP-mannose. GTP + D-Mannose 1-phosphate <=> Diphosphate + GDP-mannose (R00885, EC 2.7.7.13). Catalysed by mannose-1-phosphate guanylyltransferase: TSH58p_29175; mannose-1-phosphate guanylyltransferase / mannose-6-phosphate isomerase: TSH58p_17840.
4. GDP-mannose => GDP-4-dehydro-6-deoxy-D-mannose. GDP-mannose <=> GDP-4-dehydro-6-deoxy-D-mannose + H2O (R00888, EC 4.2.1.47). Catalysed by GDPmannose 4,6-dehydratase: TSH58p_18425, gmd (TSH58p_18430).
5. GDP-4-dehydro-6-deoxy-D-mannose => GDP-4-amino-4,6-dideoxy-alpha-D-mannose. GDP-4-amino-4,6-dideoxy-alpha-D-mannose + 2-Oxoglutarate <=> GDP-4-dehydro-6-deoxy-D-mannose + L-Glutamate (R10460, EC 2.6.1.102). Catalysed by perosamine synthetase: TSH58p_07595.

## Reaction sequence 4
1. UDP-glucose => UDP-glucuronate. UDP-glucose + H2O + 2 NAD+ <=> UDP-glucuronate + 2 NADH + 2 H+ (R00286, EC 1.1.1.22). Catalysed by UDPglucose 6-dehydrogenase: TSH58p_02865, TSH58p_18055.
2. UDP-glucuronate <=> UDP-D-galacturonate (R01385, EC 5.1.3.6). Catalysed by UDP-glucuronate 4-epimerase: TSH58p_16355.

## Reaction sequence 5
1. UDP-glucose <=> UDP-alpha-D-galactose (R00291, EC 5.1.3.2). Catalysed by UDP-glucose 4-epimerase: galE (TSH58p_00365), TSH58p_02860, TSH58p_13015, TSH58p_18210, galE (TSH58p_18280), TSH58p_27160.
2. UDP-alpha-D-galactose <=> UDP-alpha-D-galactofuranose (R00505, EC 5.4.99.9). Catalysed by UDP-galactopyranose mutase: glf (TSH58p_18440), glf (TSH58p_20825), glf (TSH58p_25680).

## Reaction sequence 6 (genes listed for only part of it)
1. 1,6-Anhydro-N-acetyl-beta-muramate => N-Acetylmuramic acid 6-phosphate. ATP + 1,6-Anhydro-N-acetyl-beta-muramate + H2O <=> ADP + N-Acetylmuramic acid 6-phosphate (R12755, EC 2.7.1.170). Catalysed by anhydro-N-acetylmuramic acid kinase: TSH58p_07395.
2. N-Acetylmuramic acid 6-phosphate => N-Acetylmuramate. Reaction R11785.
3. N-Acetylmuramate => N-Acetylmuramic acid alpha-1-phosphate. N-Acetylmuramate + ATP <=> N-Acetylmuramic acid alpha-1-phosphate + ADP (R11024, EC 2.7.1.221). Catalysed by N-acetylmuramate 1-kinase: TSH58p_12235.
4. N-Acetylmuramic acid alpha-1-phosphate => UDP-N-acetylmuramate. N-Acetylmuramic acid alpha-1-phosphate + UTP <=> UDP-N-acetylmuramate + Diphosphate (R11025, EC 2.7.7.99). Catalysed by N-acetyl-alpha-D-muramate 1-phosphate uridylyltransferase: TSH58p_12230.

## Further reactions
UDP-glucuronate => UDP-D-xylose. UDP-glucuronate <=> UDP-D-xylose + CO2 (R01384, EC 4.1.1.35). Catalysed by UDP-glucuronate decarboxylase: TSH58p_02830, TSH58p_17900.
N-Acetyl-D-glucosamine 6-phosphate => D-Glucosamine 6-phosphate. N-Acetyl-D-glucosamine 6-phosphate + H2O <=> D-Glucosamine 6-phosphate + Acetate (R02059, EC 3.5.1.25). Catalysed by N-acetylglucosamine-6-phosphate deacetylase: nagA (TSH58p_14985).
N-Acetyl-D-glucosamine => N-Acetyl-alpha-D-glucosamine 1-phosphate. N-Acetyl-D-glucosamine + ATP <=> N-Acetyl-alpha-D-glucosamine 1-phosphate + ADP (R08968, EC 2.7.1.162, 2.7.1.-). Catalysed by N-acetylmuramate 1-kinase: TSH58p_12235.
Chitobiose => N-Acetyl-D-glucosamine. Chitobiose + H2O <=> 2 N-Acetyl-D-glucosamine (R00022, EC 3.2.1.52). Catalysed by beta-N-acetylhexosaminidase: TSH58p_22495, TSH58p_23095.
alpha-D-Glucose 6-phosphate <=> beta-D-Fructose 6-phosphate (R02740, EC 5.3.1.9). Catalysed by glucose-6-phosphate isomerase: TSH58p_08185.
alpha-D-Glucose 6-phosphate <=> D-Fructose 6-phosphate (R13199, EC 5.3.1.9). Catalysed by glucose-6-phosphate isomerase: TSH58p_08185.
D-Glucose 1-phosphate <=> ADP-glucose. ATP + D-Glucose 1-phosphate <=> Diphosphate + ADP-glucose (R00948, EC 2.7.7.27). Catalysed by glucose-1-phosphate adenylyltransferase: glgC (TSH58p_11965).
D-Glucose 1-phosphate => dTDP-glucose. dTTP + D-Glucose 1-phosphate <=> Diphosphate + dTDP-glucose (R02328, EC 2.7.7.24). Catalysed by glucose-1-phosphate thymidylyltransferase: rfbA (TSH58p_18380).
UDP-L-arabinose <=> UDP-L-arabinofuranose (R09009, EC 5.4.99.9). Catalysed by UDP-galactopyranose mutase: glf.
D-Mannose => D-Mannose 6-phosphate. Protein N(pi)-phospho-L-histidine + D-Mannose <=> Protein histidine + D-Mannose 6-phosphate (R02630, EC 2.7.1.191). Catalysed by mannose PTS system EIIA component: TSH58p_26280.
D-Fructose => D-Fructose 6-phosphate. ATP + D-Fructose <=> ADP + D-Fructose 6-phosphate (R00760, EC 2.7.1.4). Catalysed by fructokinase: TSH58p_04840, TSH58p_14975.

Name of this pathway: Amino sugar and nucleotide sugar metabolism - Azospirillum sp. TSH58
KEGG pathway azt00520
Class: Metabolism > Glycan biosynthesis and metabolism

## Modules complete in this genome
UDP-Glc biosynthesis, Glc => UDP-Glc (M00549)
UDP-GlcNAc biosynthesis, prokaryotes, Fru-6P => UDP-GlcNAc (M00909)
UDP-MurNAc biosynthesis, Fru-6P => UDP-MurNAc (M00995)
UDP-GlcA/GalA biosynthesis, UDP-Glc => UDP-GlcA => UDP-GalA (M00999)
GDP-D-Rha4N biosynthesis, Fru-6P => GDP-D-Rha4N (M01006)
UDP-Galf biosynthesis, UDP-Glc => UDP-Galf (M01004)
GDP-Man biosynthesis, Fru-6P => GDP-Man (M01000)
